Metabolic pathways - Cygnus atratus (black swan) (part 2 of 13)
KEGG pathway cata01100
Organism: Cygnus atratus (black swan) (Eukaryotes > Animals > Birds > Anseriformes)
Derived from the reference map by orthology, which does not show that the pathway is active here.

Glycolysis (Embden-Meyerhof pathway), glucose => pyruvate (module M00001, complete in this genome):
(3) D-Fructose 6-phosphate <=> D-Fructose 1,6-bisphosphate. ATP + D-Fructose 6-phosphate <=> ADP + D-Fructose 1,6-bisphosphate (R00756, EC 2.7.1.11). Catalysed by 6-phosphofructokinase 1: PFKL (118246914), PFKP (118256898).
(4) D-Fructose 1,6-bisphosphate <=> Glycerone phosphate + D-Glyceraldehyde 3-phosphate (R01068, EC 4.1.2.13). Catalysed by fructose-bisphosphate aldolase, class I: ALDOC (118255105), ALDOB (118257002), ALDOA (118261612).
(5) Glycerone phosphate <=> D-Glyceraldehyde 3-phosphate. D-Glyceraldehyde 3-phosphate <=> Glycerone phosphate (R01015, EC 5.3.1.1). Catalysed by triosephosphate isomerase (TIM): TPI1 (118247552).
(6) D-Glyceraldehyde 3-phosphate <=> 3-Phospho-D-glyceroyl phosphate. D-Glyceraldehyde 3-phosphate + Orthophosphate + NAD+ <=> 3-Phospho-D-glyceroyl phosphate + NADH + H+ (R01061, EC 1.2.1.12). Catalysed by glyceraldehyde 3-phosphate dehydrogenase (phosphorylating): GAPDH (118260957); glyceraldehyde-3-phosphate dehydrogenase (phosphorylating), spermatogenic: 118261631.
(7) 3-Phospho-D-glyceroyl phosphate <=> 3-Phospho-D-glycerate. ATP + 3-Phospho-D-glycerate <=> ADP + 3-Phospho-D-glyceroyl phosphate (R01512, EC 2.7.2.3). Catalysed by phosphoglycerate kinase: PGK1 (118245297).
(8) 3-Phospho-D-glycerate <=> 2-Phospho-D-glycerate. 2-Phospho-D-glycerate <=> 3-Phospho-D-glycerate (R01518, EC 5.4.2.11). Catalysed by 2,3-bisphosphoglycerate-dependent phosphoglycerate mutase: PGAM1 (118247145); bisphosphoglycerate/phosphoglycerate mutase: BPGM (118250121).
(9) 2-Phospho-D-glycerate <=> Phosphoenolpyruvate. 2-Phospho-D-glycerate <=> Phosphoenolpyruvate + H2O (R00658, EC 4.2.1.11). Catalysed by enolase 1/2/3: ENO2 (118247620), ENO1 (118253251); enolase 4: ENO4 (118248518).
(10) Phosphoenolpyruvate <=> Pyruvate. ATP + Pyruvate <=> ADP + Phosphoenolpyruvate (R00200, EC 2.7.1.40). Catalysed by pyruvate kinase: PKM (118258101).

Leucine degradation, leucine => acetoacetate + acetyl-CoA (module M00036, complete in this genome):
(1) L-Leucine <=> 4-Methyl-2-oxopentanoate. L-Leucine + 2-Oxoglutarate <=> 4-Methyl-2-oxopentanoate + L-Glutamate (R01090, EC 2.6.1.42). Catalysed by branched-chain amino acid aminotransferase: BCAT1 (118245111).
(2) 4-Methyl-2-oxopentanoate + Enzyme N6-(lipoyl)lysine => [Dihydrolipoyllysine-residue (2-methylpropanoyl)transferase] S-(3-methylbutanoyl)dihydrolipoyllysine. 4-Methyl-2-oxopentanoate + Thiamin diphosphate <=> 3-Methyl-1-hydroxybutyl-ThPP + CO2 (R07601, EC 1.2.4.4). Catalysed by 2-oxoisovalerate dehydrogenase E1 component subunit alpha: BCKDHA (118261639); 2-oxoisovalerate dehydrogenase E1 component subunit beta: BCKDHB (118254356). Then: 3-Methyl-1-hydroxybutyl-ThPP + Enzyme N6-(lipoyl)lysine <=> [Dihydrolipoyllysine-residue (2-methylpropanoyl)transferase] S-(3-methylbutanoyl)dihydrolipoyllysine + Thiamin diphosphate (R07602, EC 1.2.4.4). Catalysed by 2-oxoisovalerate dehydrogenase E1 component subunit alpha: BCKDHA; 2-oxoisovalerate dehydrogenase E1 component subunit beta: BCKDHB.
(3) [Dihydrolipoyllysine-residue (2-methylpropanoyl)transferase] S-(3-methylbutanoyl)dihydrolipoyllysine <=> 3-Methylbutanoyl-CoA + Enzyme N6-(dihydrolipoyl)lysine. 3-Methylbutanoyl-CoA + Enzyme N6-(dihydrolipoyl)lysine <=> CoA + [Dihydrolipoyllysine-residue (2-methylpropanoyl)transferase] S-(3-methylbutanoyl)dihydrolipoyllysine (R04097, EC 2.3.1.168). Catalysed by 2-oxoisovalerate dehydrogenase E2 component (dihydrolipoyl transacylase): DBT (118243297).
(4) Enzyme N6-(dihydrolipoyl)lysine <=> Enzyme N6-(lipoyl)lysine. Enzyme N6-(dihydrolipoyl)lysine + NAD+ <=> Enzyme N6-(lipoyl)lysine + NADH + H+ (R07618, EC 1.8.1.4). Catalysed by dihydrolipoyl dehydrogenase: DLD (118249420).
(5) From the product of step 3: 3-Methylbutanoyl-CoA <=> 3-Methylcrotonyl-CoA. 3-Methylbutanoyl-CoA + FAD <=> 3-Methylcrotonyl-CoA + FADH2 (R04095, EC 1.3.8.4, 1.3.8.7). Catalysed by acyl-CoA dehydrogenase: ACADM; isovaleryl-CoA dehydrogenase: IVD (118244762).
(6) 3-Methylcrotonyl-CoA <=> 3-Methylglutaconyl-CoA. ATP + 3-Methylcrotonyl-CoA + HCO3- <=> ADP + Orthophosphate + 3-Methylglutaconyl-CoA (R04138, EC 6.4.1.4). Catalysed by 3-methylcrotonyl-CoA carboxylase alpha subunit: MCCC1 (118253159); 3-methylcrotonyl-CoA carboxylase beta subunit: 118256943, MCCC2 (118259493).
(7) 3-Methylglutaconyl-CoA <=> (S)-3-Hydroxy-3-methylglutaryl-CoA. (S)-3-Hydroxy-3-methylglutaryl-CoA <=> 3-Methylglutaconyl-CoA + H2O (R02085, EC 4.2.1.18). Catalysed by methylglutaconyl-CoA hydratase: AUH (118259652).
(8) (S)-3-Hydroxy-3-methylglutaryl-CoA <=> Acetoacetate. (S)-3-Hydroxy-3-methylglutaryl-CoA <=> Acetyl-CoA + Acetoacetate (R01360, EC 4.1.3.4). Catalysed by hydroxymethylglutaryl-CoA lyase: HMGCLL1 (118246159), HMGCL (118255795).

Gluconeogenesis, oxaloacetate => fructose-6P (module M00003, complete in this genome):
(1) Oxaloacetate <=> Phosphoenolpyruvate. GTP + Oxaloacetate <=> GDP + Phosphoenolpyruvate + CO2 (R00431, EC 4.1.1.32). Catalysed by phosphoenolpyruvate carboxykinase (GTP): PCK1 (118248825). Alternatively: ITP + Oxaloacetate <=> IDP + Phosphoenolpyruvate + CO2 (R00726, EC 4.1.1.32). Catalysed by phosphoenolpyruvate carboxykinase (GTP): PCK1.
(2) Phosphoenolpyruvate <=> 2-Phospho-D-glycerate. Reaction R00658 (ENO2, ENO1, ENO4), as in step 9 of module M00001.
(3) 2-Phospho-D-glycerate <=> 3-Phospho-D-glycerate. Reaction R01518 (PGAM1, BPGM), as in step 8 of module M00001.
(4) 3-Phospho-D-glycerate <=> 3-Phospho-D-glyceroyl phosphate. Reaction R01512 (PGK1), as in step 7 of module M00001.
(5) 3-Phospho-D-glyceroyl phosphate <=> D-Glyceraldehyde 3-phosphate. Reaction R01061 (GAPDH, 118261631), as in step 6 of module M00001.
(6) D-Glyceraldehyde 3-phosphate <=> Glycerone phosphate. Reaction R01015 (TPI1), as in step 5 of module M00001.
(7) Glycerone phosphate + D-Glyceraldehyde 3-phosphate <=> D-Fructose 1,6-bisphosphate. Reaction R01068 (ALDOC, ALDOB, ALDOA), as in step 4 of module M00001.
(8) D-Fructose 1,6-bisphosphate <=> D-Fructose 6-phosphate. D-Fructose 1,6-bisphosphate + H2O <=> D-Fructose 6-phosphate + Orthophosphate (R00762, EC 3.1.3.11). Catalysed by fructose-1,6-bisphosphatase I: 118257379, 118257380.

N-glycan biosynthesis, complex type (module M00075, complete in this genome):
(1) (GlcNAc)3 (Man)5 (Asn)1 <=> (GlcNAc)3 (Man)3 (Asn)1. G00013 + 2 H2O <=> G00014 + 2 alpha-D-Mannose (R05984, EC 3.2.1.114). Catalysed by alpha-mannosidase II: MAN2A1 (118255954), 118259410.
(2) (GlcNAc)3 (Man)3 (Asn)1 <=> (GlcNAc)4 (Man)3 (Asn)1. UDP-N-acetyl-D-glucosamine + G00014 <=> UDP + G00015 (R05985, EC 2.4.1.143). Catalysed by alpha-1,6-mannosyl-glycoprotein beta-1,2-N-acetylglucosaminyltransferase: MGAT2 (118250259).
(3) (GlcNAc)4 (Man)3 (Asn)1 <=> (GlcNAc)5 (Man)3 (Asn)1. UDP-N-acetyl-D-glucosamine + G00015 <=> UDP + G00019 (R05986, EC 2.4.1.144). Catalysed by beta-1,4-mannosyl-glycoprotein beta-1,4-N-acetylglucosaminyltransferase: MGAT3 (118250629).
(4) From the product of step 2: (GlcNAc)4 (Man)3 (Asn)1 <=> (GlcNAc)5 (Man)3 (Asn)1. UDP-N-acetyl-D-glucosamine + G00015 <=> UDP + G00020 (R05987, EC 2.4.1.145). Catalysed by alpha-1,3-mannosylglycoprotein beta-1,4-N-acetylglucosaminyltransferase A/B: MGAT4D (118250245), MGAT4A (118253564), MGAT4B (118260564).
(5) (GlcNAc)5 (Man)3 (Asn)1 <=> (GlcNAc)6 (Man)3 (Asn)1. UDP-N-acetyl-D-glucosamine + G00020 <=> UDP + G00021 (R05991, EC 2.4.1.155). Catalysed by alpha-1,3(6)-mannosylglycoprotein beta-1,6-N-acetyl-glucosaminyltransferase: MGAT5 (118252610); mannosyl alpha-1,6-glycoprotein beta-1,6-N-acetyl-glucosaminyltransferase, isozyme B: MGAT5B (118260374).
(6) (GlcNAc)6 (Man)3 (Asn)1 <=> (GlcNAc)7 (Man)3 (Asn)1. UDP-N-acetyl-D-glucosamine + G00021 <=> UDP + G00022 (R05992, EC 2.4.1.201). Catalysed by alpha-1,3-mannosylglycoprotein beta-1,4-N-acetylglucosaminyltransferase C: MGAT4C (118250645), 118255363.
(7) From the product of step 2: (GlcNAc)4 (Man)3 (Asn)1 <=> Core fucose. GDP-L-fucose + G00015 <=> GDP + Core fucose (R05988, EC 2.4.1.68). Catalysed by glycoprotein 6-alpha-L-fucosyltransferase: FUT8 (118249768).
(8) Core fucose <=> (Gal)2 (GlcNAc)4 (LFuc)1 (Man)3 (Asn)1. 2 UDP-D-galactose + Core fucose <=> 2 UDP + G00017 (R05989, EC 2.4.1.38). Catalysed by beta-1,4-galactosyltransferase 1: B4GALT1 (118256243); beta-1,4-galactosyltransferase 2: B4GALT2 (118243719); beta-1,4-galactosyltransferase 3: 118245197, B4GALT3 (118260502).
(9) (Gal)2 (GlcNAc)4 (LFuc)1 (Man)3 (Asn)1 <=> DS 3. 2 CMP-N-acetylneuraminate + G00017 <=> 2 CMP + DS 3 (R05990, EC 2.4.3.1). Catalysed by beta-galactoside alpha-2,6-sialyltransferase (sialyltransferase 1): ST6GAL1 (118247168).

Adenine ribonucleotide degradation, AMP => Urate (module M00958, complete in this genome):
(1) AMP <=> IMP. AMP + H2O <=> IMP + Ammonia (R00181, EC 3.5.4.6). Catalysed by AMP deaminase: AMPD3 (118249745), AMPD1 (118255297), AMPD2 (118259519).
(2) IMP <=> Inosine. IMP + H2O <=> Inosine + Orthophosphate (R01126, EC 3.1.3.5). Catalysed by 5'-nucleotidase: 118244778, NT5C2 (118248550), NT5C1A (118255638), NT5C1B (118255923), NT5M (118256485), 118261247; 5'-nucleotidase: NT5E (118254298).
(3) From the substrate of step 1: AMP <=> Adenosine. AMP + H2O <=> Adenosine + Orthophosphate (R00183, EC 3.1.3.5). Catalysed by 5'-nucleotidase: 118244778, NT5C2, NT5C1A, NT5C1B, NT5M, 118261247; 5'-nucleotidase: NT5E.
(4) Adenosine <=> Inosine. Adenosine + H2O <=> Inosine + Ammonia (R01560, EC 3.5.4.4). Catalysed by adenosine deaminase: ADA (118248971); purine-nucleoside/S-methyl-5'-thioadenosine phosphorylase / adenosine deaminase: LACC1 (118251353); adenosine deaminase CECR1: ADA2 (118250091).
(5) Inosine <=> Hypoxanthine. Inosine + Orthophosphate <=> Hypoxanthine + alpha-D-Ribose 1-phosphate (R01863, EC 2.4.2.1). Catalysed by purine-nucleoside phosphorylase: PNP (118246489); purine-nucleoside/S-methyl-5'-thioadenosine phosphorylase / adenosine deaminase: LACC1.
(6) Hypoxanthine <=> Xanthine. Hypoxanthine + NAD+ + H2O <=> Xanthine + NADH + H+ (R01768, EC 1.17.1.4). Catalysed by xanthine dehydrogenase/oxidase: XDH (118254342). Alternatively: Hypoxanthine + Oxygen + H2O <=> Xanthine + Hydrogen peroxide (R01769, EC 1.17.3.2). Catalysed by xanthine dehydrogenase/oxidase: XDH.
(7) Xanthine <=> Urate. Xanthine + NAD+ + H2O <=> Urate + NADH + H+ (R02103, EC 1.17.1.4). Catalysed by xanthine dehydrogenase/oxidase: XDH. Alternatively: Xanthine + H2O + Oxygen <=> Urate + Hydrogen peroxide (R02107, EC 1.17.3.2). Catalysed by xanthine dehydrogenase/oxidase: XDH.

Deoxyribonucleotide biosynthesis, ADP/GDP/CDP/UDP => dATP/dGTP/dCTP/dUTP (module M00053, complete in this genome):
(1) ADP <=> dADP. dADP + Thioredoxin disulfide + H2O <=> Thioredoxin + ADP (R02017, EC 1.17.4.1). Catalysed by ribonucleoside-diphosphate reductase subunit M1: RRM1 (118259763); ribonucleoside-diphosphate reductase subunit M2: RRM2 (118246124), RRM2B (118247948).
(2) dADP <=> dATP. ATP + dADP <=> ADP + dATP (R01137, EC 2.7.4.6). Catalysed by nucleoside-diphosphate kinase: NME7 (118244922), 118249335, NME3 (118249336), 118253915, 118253916, NME6 (118259635).
(3) New starting compound: GDP <=> dGDP. dGDP + Thioredoxin disulfide + H2O <=> GDP + Thioredoxin (R02019, EC 1.17.4.1). Catalysed by ribonucleoside-diphosphate reductase subunit M1: RRM1; ribonucleoside-diphosphate reductase subunit M2: RRM2, RRM2B.
(4) dGDP <=> dGTP. ATP + dGDP <=> ADP + dGTP (R01857, EC 2.7.4.6). Catalysed by nucleoside-diphosphate kinase: NME7, 118249335, NME3, 118253915, 118253916, NME6.
(5) New starting compound: CDP <=> dCDP. dCDP + Thioredoxin disulfide + H2O <=> Thioredoxin + CDP (R02024, EC 1.17.4.1). Catalysed by ribonucleoside-diphosphate reductase subunit M1: RRM1; ribonucleoside-diphosphate reductase subunit M2: RRM2, RRM2B.
(6) dCDP <=> dCTP. ATP + dCDP <=> ADP + dCTP (R02326, EC 2.7.4.6). Catalysed by nucleoside-diphosphate kinase: NME7, 118249335, NME3, 118253915, 118253916, NME6.
(7) New starting compound: UDP <=> dUDP. dUDP + Thioredoxin disulfide + H2O <=> Thioredoxin + UDP (R02018, EC 1.17.4.1). Catalysed by ribonucleoside-diphosphate reductase subunit M1: RRM1; ribonucleoside-diphosphate reductase subunit M2: RRM2, RRM2B.
(8) dUDP <=> dUTP. ATP + dUDP <=> ADP + dUTP (R02331, EC 2.7.4.6). Catalysed by nucleoside-diphosphate kinase: NME7, 118249335, NME3, 118253915, 118253916, NME6.

Citrate cycle, first carbon oxidation, oxaloacetate => 2-oxoglutarate (module M00010, complete in this genome):
(1) Oxaloacetate + Acetyl-CoA <=> Citrate. Citrate + CoA <=> Acetyl-CoA + H2O + Oxaloacetate (R00351, EC 2.3.3.1). Catalysed by citrate synthase: CS (118260183).
(2) Citrate <=> Isocitrate. Citrate <=> cis-Aconitate + H2O (R01325, EC 4.2.1.3). Catalysed by aconitate hydratase: ACO2 (118246852), ACO1 (118256227). Then: Isocitrate <=> cis-Aconitate + H2O (R01900, EC 4.2.1.3). Catalysed by aconitate hydratase: ACO2, ACO1. Alternatively: Citrate <=> Isocitrate (R01324, EC 4.2.1.3). Catalysed by aconitate hydratase: ACO2, ACO1.
(3) Isocitrate <=> 2-Oxoglutarate. Isocitrate + NADP+ <=> Oxalosuccinate + NADPH + H+ (R01899, EC 1.1.1.42). Catalysed by isocitrate dehydrogenase: IDH1 (118257959), IDH2 (118259428). Then: Oxalosuccinate <=> 2-Oxoglutarate + CO2 (R00268, EC 1.1.1.42). Catalysed by isocitrate dehydrogenase: IDH1, IDH2. Alternatively: Isocitrate + NADP+ <=> 2-Oxoglutarate + CO2 + NADPH + H+ (R00267, EC 1.1.1.42). Catalysed by isocitrate dehydrogenase: IDH1, IDH2. Alternatively: Isocitrate + NAD+ <=> 2-Oxoglutarate + CO2 + NADH + H+ (R00709, EC 1.1.1.41). Catalysed by isocitrate dehydrogenase (NAD+): IDH3A (118251677), IDH3B (118260624).

Glucuronate pathway (uronate pathway) (module M00014, complete in this genome):
(1) UDP-glucose <=> UDP-glucuronate. UDP-glucose + H2O + 2 NAD+ <=> UDP-glucuronate + 2 NADH + 2 H+ (R00286, EC 1.1.1.22). Catalysed by UDPglucose 6-dehydrogenase: UGDH (118250316).
(2) UDP-glucuronate <=> beta-D-Glucuronoside. UDP-glucuronate + ROH <=> UDP + beta-D-Glucuronoside (R01383, EC 2.4.1.17). Catalysed by glucuronosyltransferase: 118243138, 118243162, 118243164, 118243165, 118247811, 118259196, 126913347.
(3) beta-D-Glucuronoside <=> D-Glucuronate. H2O + beta-D-Glucuronoside <=> D-Glucuronate + Alcohol (R01478, EC 3.2.1.31). Catalysed by beta-glucuronidase: GUSB (118254203); klotho: KL (118246002).
(4) D-Glucuronate <=> L-Gulonate. L-Gulonate + NADP+ <=> D-Glucuronate + NADPH + H+ (R01481, EC 1.1.1.2). Catalysed by alcohol dehydrogenase (NADP+): AKR1A1 (118243461).
(5) L-Gulonate <=> 3-Dehydro-L-gulonate. L-Gulonate + NAD+ <=> 3-Dehydro-L-gulonate + NADH + H+ (R02640, EC 1.1.1.45). Catalysed by L-gulonate 3-dehydrogenase: CRYL1 (118246009).
(6) 3-Dehydro-L-gulonate <=> L-Xylulose. Reaction R01905. No gene is listed for this step.
(7) L-Xylulose <=> Xylitol. Xylitol + NADP+ <=> L-Xylulose + NADPH + H+ (R01904, EC 1.1.1.10). Catalysed by L-xylulose reductase: DCXR (118259244).
(8) Xylitol <=> D-Xylulose. Xylitol + NAD+ <=> D-Xylulose + NADH + H+ (R01896, EC 1.1.1.14). Catalysed by L-iditol 2-dehydrogenase: SORD (118258088).
(9) D-Xylulose <=> D-Xylulose 5-phosphate. ATP + D-Xylulose <=> ADP + D-Xylulose 5-phosphate (R01639, EC 2.7.1.17). Catalysed by xylulokinase: XYLB (118251847).

Heparan sulfate degradation (module M00078, complete in this genome):
(1) Heparan sulfate <=> (GlcA)2 (GlcN)1 (GlcNAc)1 (LIdoA)1 (S)4. Heparan sulfate + H2O <=> Heparan sulfate + G13034 (R07811, EC 3.2.1.166, 3.2.1.-). Catalysed by heparanase: HPSE (118251572); heparanase 2: HPSE2 (118244963).
(2) (GlcA)2 (GlcN)1 (GlcNAc)1 (LIdoA)1 (S)4 <=> (GlcA)2 (GlcN)1 (GlcNAc)1 (LIdoA)1 (S)3. G13034 + H2O <=> G13035 + Sulfate (R07812, EC 3.1.6.13). Catalysed by iduronate 2-sulfatase: IDS (118245592).
(3) (GlcA)2 (GlcN)1 (GlcNAc)1 (LIdoA)1 (S)3 <=> (GlcA)2 (GlcN)1 (GlcNAc)1 (S)3. G13035 + H2O <=> G13036 + L-Iduronic acid (R07813, EC 3.2.1.76). Catalysed by L-iduronidase: IDUA (118256872).
(4) (GlcA)2 (GlcN)1 (GlcNAc)1 (S)3 <=> (GlcA)2 (GlcN)1 (GlcNAc)1 (S)2. G13036 + H2O <=> G13037 + Sulfate (R07814, EC 3.10.1.1). Catalysed by N-sulfoglucosamine sulfohydrolase: SGSH (118259283).
(5) (GlcA)2 (GlcN)1 (GlcNAc)1 (S)2 <=> (GlcA)2 (GlcNAc)2 (S)2. Acetyl-CoA + G13037 <=> CoA + G13038 (R07815, EC 2.3.1.78). Catalysed by heparan-alpha-glucosaminide N-acetyltransferase: HGSNAT (118246611).
(6) (GlcA)2 (GlcNAc)2 (S)2 <=> (GlcA)2 (GlcNAc)1 (S)2. G13038 + H2O <=> G13039 + N-Acetyl-D-glucosamine (R07816, EC 3.2.1.50). Catalysed by alpha-N-acetylglucosaminidase: NAGLU (118259177).
(7) (GlcA)2 (GlcNAc)1 (S)2 <=> (GlcA)2 (GlcNAc)1 (S)1. Reaction R07817. No gene is listed for this step.
(8) (GlcA)2 (GlcNAc)1 (S)1 <=> (GlcA)1 (GlcNAc)1 (S)1. G13040 + H2O <=> G09660 + D-Glucuronate (R07818, EC 3.2.1.31). Catalysed by beta-glucuronidase: GUSB.
(9) (GlcA)1 (GlcNAc)1 (S)1 <=> (GlcA)1 (GlcNAc)1. G09660 + H2O <=> G02632 + Sulfate (R07819, EC 3.1.6.14). Catalysed by N-acetylglucosamine-6-sulfatase: GNS (118246706).

beta-Oxidation, peroxisome, VLCFA (module M00861, complete in this genome):
(1) (6Z,9Z,12Z,15Z,18Z,21Z)-Tetracosahexaenoyl-CoA => (2E,6Z,9Z,12Z,15Z,18Z,21Z)-Tetracosaheptaenoyl-CoA. (6Z,9Z,12Z,15Z,18Z,21Z)-Tetracosahexaenoyl-CoA + Oxygen <=> (2E,6Z,9Z,12Z,15Z,18Z,21Z)-Tetracosaheptaenoyl-CoA + Hydrogen peroxide (R07934, EC 1.3.3.6). Catalysed by acyl-CoA oxidase: ACOX3, ACOX1.
(2) (2E,6Z,9Z,12Z,15Z,18Z,21Z)-Tetracosaheptaenoyl-CoA => (3R,6Z,9Z,12Z,15Z,18Z,21Z)-3-Hydroxytetracosahexaenoyl-CoA. (3R,6Z,9Z,12Z,15Z,18Z,21Z)-3-Hydroxytetracosahexaenoyl-CoA <=> (2E,6Z,9Z,12Z,15Z,18Z,21Z)-Tetracosaheptaenoyl-CoA + H2O (R07935, EC 4.2.1.119). Catalysed by (3R)-3-hydroxyacyl-CoA dehydrogenase / 3a,7a,12a-trihydroxy-5b-cholest-24-enoyl-CoA hydratase / enoyl-CoA hydratase 2: HSD17B4 (118259303).
(3) (3R,6Z,9Z,12Z,15Z,18Z,21Z)-3-Hydroxytetracosahexaenoyl-CoA => (6Z,9Z,12Z,15Z,18Z,21Z)-3-Oxotetracosahexaenoyl-CoA. (3R,6Z,9Z,12Z,15Z,18Z,21Z)-3-Hydroxytetracosahexaenoyl-CoA + NAD+ <=> (6Z,9Z,12Z,15Z,18Z,21Z)-3-Oxotetracosahexaenoyl-CoA + NADH + H+ (R07936, EC 1.1.1.-). Catalysed by (3R)-3-hydroxyacyl-CoA dehydrogenase / 3a,7a,12a-trihydroxy-5b-cholest-24-enoyl-CoA hydratase / enoyl-CoA hydratase 2: HSD17B4.
(4) (6Z,9Z,12Z,15Z,18Z,21Z)-3-Oxotetracosahexaenoyl-CoA => (4Z,7Z,10Z,13Z,16Z,19Z)-Docosahexaenoyl-CoA. (4Z,7Z,10Z,13Z,16Z,19Z)-Docosahexaenoyl-CoA + Acetyl-CoA <=> CoA + (6Z,9Z,12Z,15Z,18Z,21Z)-3-Oxotetracosahexaenoyl-CoA (R07937, EC 2.3.1.16, 2.3.1.176). Catalysed by acetyl-CoA acyltransferase 1: ACAA1; sterol carrier protein 2: SCP2 (118243523).
(5) New starting compound: (6Z,9Z,12Z,15Z,18Z)-Tetracosapentaenoyl-CoA => (2E,6Z,9Z,12Z,15Z,18Z)-Tetracosahexaenoyl-CoA. (6Z,9Z,12Z,15Z,18Z)-Tetracosapentaenoyl-CoA + Oxygen <=> (2E,6Z,9Z,12Z,15Z,18Z)-Tetracosahexaenoyl-CoA + Hydrogen peroxide (R07950, EC 1.3.3.6). Catalysed by acyl-CoA oxidase: ACOX3, ACOX1.
(6) (2E,6Z,9Z,12Z,15Z,18Z)-Tetracosahexaenoyl-CoA => (3R,6Z,9Z,12Z,15Z,18Z)-3-Hydroxytetracosapentaenoyl-CoA. (3R,6Z,9Z,12Z,15Z,18Z)-3-Hydroxytetracosapentaenoyl-CoA <=> (2E,6Z,9Z,12Z,15Z,18Z)-Tetracosahexaenoyl-CoA + H2O (R07951, EC 4.2.1.119). Catalysed by (3R)-3-hydroxyacyl-CoA dehydrogenase / 3a,7a,12a-trihydroxy-5b-cholest-24-enoyl-CoA hydratase / enoyl-CoA hydratase 2: HSD17B4.
(7) (3R,6Z,9Z,12Z,15Z,18Z)-3-Hydroxytetracosapentaenoyl-CoA => (6Z,9Z,12Z,15Z,18Z)-3-Oxotetracosapentaenoyl-CoA. (3R,6Z,9Z,12Z,15Z,18Z)-3-Hydroxytetracosapentaenoyl-CoA + NAD+ <=> (6Z,9Z,12Z,15Z,18Z)-3-Oxotetracosapentaenoyl-CoA + NADH + H+ (R07952, EC 1.1.1.-). Catalysed by (3R)-3-hydroxyacyl-CoA dehydrogenase / 3a,7a,12a-trihydroxy-5b-cholest-24-enoyl-CoA hydratase / enoyl-CoA hydratase 2: HSD17B4.
(8) (6Z,9Z,12Z,15Z,18Z)-3-Oxotetracosapentaenoyl-CoA => (4Z,7Z,10Z,13Z,16Z)-Docosapentaenoyl-CoA. (4Z,7Z,10Z,13Z,16Z)-Docosapentaenoyl-CoA + Acetyl-CoA <=> CoA + (6Z,9Z,12Z,15Z,18Z)-3-Oxotetracosapentaenoyl-CoA (R07953, EC 2.3.1.16, 2.3.1.176). Catalysed by acetyl-CoA acyltransferase 1: ACAA1; sterol carrier protein 2: SCP2.

Heme biosynthesis, animals and fungi, glycine => heme (module M00868, complete in this genome):
(1) Glycine <=> 5-Aminolevulinate. Succinyl-CoA + Glycine <=> 5-Aminolevulinate + CoA + CO2 (R00830, EC 2.3.1.37). Catalysed by 5-aminolevulinate synthase: ALAS1 (118248258).
(2) 5-Aminolevulinate <=> Porphobilinogen. 2 5-Aminolevulinate <=> Porphobilinogen + 2 H2O (R00036, EC 4.2.1.24). Catalysed by porphobilinogen synthase: ALAD (118257052).
(3) Porphobilinogen <=> Hydroxymethylbilane. 4 Porphobilinogen + H2O <=> Hydroxymethylbilane + 4 Ammonia (R00084, EC 2.5.1.61). Catalysed by hydroxymethylbilane synthase: HMBS (118252404).
(4) Hydroxymethylbilane <=> Uroporphyrinogen III. Hydroxymethylbilane <=> Uroporphyrinogen III + H2O (R03165, EC 4.2.1.75). Catalysed by uroporphyrinogen-III synthase: UROS (118248499).
(5) Uroporphyrinogen III <=> Coproporphyrinogen III. Uroporphyrinogen III <=> Coproporphyrinogen III + 4 CO2 (R03197, EC 4.1.1.37). Catalysed by uroporphyrinogen decarboxylase: UROD (118243757).
(6) Coproporphyrinogen III <=> Protoporphyrinogen IX. Coproporphyrinogen III + Oxygen <=> Protoporphyrinogen IX + 2 CO2 + 2 H2O (R03220, EC 1.3.3.3). Catalysed by coproporphyrinogen III oxidase: CPOX (118245178).
(7) Protoporphyrinogen IX <=> Protoporphyrin. Protoporphyrinogen IX + 3 Oxygen <=> Protoporphyrin + 3 Hydrogen peroxide (R03222, EC 1.3.3.4). Catalysed by protoporphyrinogen/coproporphyrinogen III oxidase: PPOX (118260501).
(8) Protoporphyrin <=> Heme. Protoporphyrin + Fe2+ <=> Heme + 2 H+ (R00310, EC 4.98.1.1). Catalysed by protoporphyrin/coproporphyrin ferrochelatase: FECH (118254612).

beta-Oxidation, peroxisome, tri/dihydroxycholestanoyl-CoA => choloyl/chenodeoxycholoyl-CoA (module M00862, complete in this genome):
(1) (25S)-3alpha,7alpha,12alpha-Trihydroxy-5beta-cholestan-26-oyl-CoA <=> (24E)-3alpha,7alpha,12alpha-Trihydroxy-5beta-cholest-24-enoyl-CoA. (25S)-3alpha,7alpha,12alpha-Trihydroxy-5beta-cholestan-26-oyl-CoA + Acceptor <=> (24E)-3alpha,7alpha,12alpha-Trihydroxy-5beta-cholest-24-enoyl-CoA + Reduced acceptor (R08735, EC 1.17.99.3). Catalysed by 3alpha,7alpha,12alpha-trihydroxy-5beta-cholestanoyl-CoA 24-hydroxylase: ACOX2 (118248178).
(2) (24E)-3alpha,7alpha,12alpha-Trihydroxy-5beta-cholest-24-enoyl-CoA <=> (24R,25R)-3alpha,7alpha,12alpha,24-Tetrahydroxy-5beta-cholestanoyl-CoA. (24R,25R)-3alpha,7alpha,12alpha,24-Tetrahydroxy-5beta-cholestanoyl-CoA <=> (24E)-3alpha,7alpha,12alpha-Trihydroxy-5beta-cholest-24-enoyl-CoA + H2O (R04813, EC 4.2.1.107). Catalysed by (3R)-3-hydroxyacyl-CoA dehydrogenase / 3a,7a,12a-trihydroxy-5b-cholest-24-enoyl-CoA hydratase / enoyl-CoA hydratase 2: HSD17B4.
(3) (24R,25R)-3alpha,7alpha,12alpha,24-Tetrahydroxy-5beta-cholestanoyl-CoA <=> 3alpha,7alpha,12alpha-Trihydroxy-5beta-24-oxocholestanoyl-CoA. (24R,25R)-3alpha,7alpha,12alpha,24-Tetrahydroxy-5beta-cholestanoyl-CoA + NAD+ <=> 3alpha,7alpha,12alpha-Trihydroxy-5beta-24-oxocholestanoyl-CoA + NADH + H+ (R04812, EC 1.1.1.-). Catalysed by (3R)-3-hydroxyacyl-CoA dehydrogenase / 3a,7a,12a-trihydroxy-5b-cholest-24-enoyl-CoA hydratase / enoyl-CoA hydratase 2: HSD17B4.
(4) 3alpha,7alpha,12alpha-Trihydroxy-5beta-24-oxocholestanoyl-CoA <=> Choloyl-CoA. Propanoyl-CoA + Choloyl-CoA <=> CoA + 3alpha,7alpha,12alpha-Trihydroxy-5beta-24-oxocholestanoyl-CoA (R03719, EC 2.3.1.176). Catalysed by sterol carrier protein 2: SCP2.
(5) New starting compound: (25S)-3alpha,7alpha-Dihydroxy-5beta-cholestanoyl-CoA <=> (24E)-3alpha,7alpha-Dihydroxy-5beta-cholest-24-enoyl-CoA. (25S)-3alpha,7alpha-Dihydroxy-5beta-cholestanoyl-CoA + Acceptor <=> (24E)-3alpha,7alpha-Dihydroxy-5beta-cholest-24-enoyl-CoA + Reduced acceptor (R08740, EC 1.17.99.3). Catalysed by 3alpha,7alpha,12alpha-trihydroxy-5beta-cholestanoyl-CoA 24-hydroxylase: ACOX2.
(6) (24E)-3alpha,7alpha-Dihydroxy-5beta-cholest-24-enoyl-CoA <=> (24R,25R)-3alpha,7alpha,24-Trihydroxy-5beta-cholestanoyl-CoA. (24E)-3alpha,7alpha-Dihydroxy-5beta-cholest-24-enoyl-CoA + H2O <=> (24R,25R)-3alpha,7alpha,24-Trihydroxy-5beta-cholestanoyl-CoA (R04809, EC 4.2.1.107). Catalysed by (3R)-3-hydroxyacyl-CoA dehydrogenase / 3a,7a,12a-trihydroxy-5b-cholest-24-enoyl-CoA hydratase / enoyl-CoA hydratase 2: HSD17B4.
(7) (24R,25R)-3alpha,7alpha,24-Trihydroxy-5beta-cholestanoyl-CoA <=> 3alpha,7alpha-Dihydroxy-5beta-24-oxocholestanoyl-CoA. (24R,25R)-3alpha,7alpha,24-Trihydroxy-5beta-cholestanoyl-CoA + NAD+ <=> 3alpha,7alpha-Dihydroxy-5beta-24-oxocholestanoyl-CoA + NADH + H+ (R04810, EC 1.1.1.-). Catalysed by (3R)-3-hydroxyacyl-CoA dehydrogenase / 3a,7a,12a-trihydroxy-5b-cholest-24-enoyl-CoA hydratase / enoyl-CoA hydratase 2: HSD17B4.
(8) 3alpha,7alpha-Dihydroxy-5beta-24-oxocholestanoyl-CoA <=> Chenodeoxycholoyl-CoA. Propanoyl-CoA + Chenodeoxycholoyl-CoA <=> CoA + 3alpha,7alpha-Dihydroxy-5beta-24-oxocholestanoyl-CoA (R04811, EC 2.3.1.176). Catalysed by sterol carrier protein 2: SCP2.

NAD biosynthesis, tryptophan => quinolinate => NAD (module M00912, complete in this genome):
(1) L-Tryptophan <=> L-Formylkynurenine. L-Tryptophan + Oxygen <=> L-Formylkynurenine (R00678, EC 1.13.11.11, 1.13.11.52). Catalysed by tryptophan 2,3-dioxygenase: TDO2 (118249068); indoleamine 2,3-dioxygenase: IDO2 (118256059).
(2) L-Formylkynurenine <=> L-Kynurenine. L-Formylkynurenine + H2O <=> Formate + L-Kynurenine (R01959, EC 3.5.1.9). Catalysed by arylformamidase: AFMID (118259260).
(3) L-Kynurenine <=> 3-Hydroxy-L-kynurenine. L-Kynurenine + Oxygen + NADPH + H+ <=> 3-Hydroxy-L-kynurenine + NADP+ + H2O (R01960, EC 1.14.13.9). Catalysed by kynurenine 3-monooxygenase: KMO (118260405).
(4) 3-Hydroxy-L-kynurenine <=> 3-Hydroxyanthranilate. 3-Hydroxy-L-kynurenine + H2O <=> 3-Hydroxyanthranilate + L-Alanine (R02668, EC 3.7.1.3). Catalysed by kynureninase: KYNU (118252614).
(5) 3-Hydroxyanthranilate <=> 2-Amino-3-carboxymuconate semialdehyde. 3-Hydroxyanthranilate + Oxygen <=> 2-Amino-3-carboxymuconate semialdehyde (R02665, EC 1.13.11.6). Catalysed by 3-hydroxyanthranilate 3,4-dioxygenase: HAAO (118255956).
(6) 2-Amino-3-carboxymuconate semialdehyde <=> Quinolinate. Quinolinate + H2O <=> 2-Amino-3-carboxymuconate semialdehyde (R04293). Non-enzymatic.
(7) Quinolinate <=> Nicotinate D-ribonucleotide. Nicotinate D-ribonucleotide + Diphosphate + CO2 <=> Quinolinate + 5-Phospho-alpha-D-ribose 1-diphosphate (R03348, EC 2.4.2.19). Catalysed by nicotinate-nucleotide pyrophosphorylase (carboxylating): QPRT (118261521).
(8) Nicotinate D-ribonucleotide <=> Deamino-NAD+. ATP + Nicotinate D-ribonucleotide <=> Diphosphate + Deamino-NAD+ (R03005, EC 2.7.7.1, 2.7.7.18). Catalysed by nicotinamide mononucleotide adenylyltransferase: NMNAT2 (118243465), NMNAT3 (118247086), NMNAT1 (118253341).
(9) Deamino-NAD+ <=> NAD+. ATP + Deamino-NAD+ + L-Glutamine + H2O <=> AMP + Diphosphate + NAD+ + L-Glutamate (R00257, EC 6.3.5.1). Catalysed by NAD+ synthase (glutamine-hydrolysing): NADSYN1 (118250722).

Ubiquinone biosynthesis, eukaryotes, 4-hydroxybenzoate + polyprenyl-PP => ubiquinone (module M00128, complete in this genome):
(1) 4-Hydroxybenzoate + all-trans-Polyprenyl diphosphate <=> 4-Hydroxy-3-polyprenylbenzoate. all-trans-Polyprenyl diphosphate + 4-Hydroxybenzoate <=> 4-Hydroxy-3-polyprenylbenzoate + Diphosphate (R05000, EC 2.5.1.39). Catalysed by 4-hydroxybenzoate polyprenyltransferase: COQ2 (118251579).
(2) 4-Hydroxy-3-polyprenylbenzoate <=> 3,4-Dihydroxy-5-polyprenylbenzoate. 4-Hydroxy-3-polyprenylbenzoate + 2 Reduced [2Fe-2S] ferredoxin + Oxygen + 2 H+ <=> 3,4-Dihydroxy-5-polyprenylbenzoate + 2 Oxidized [2Fe-2S] ferredoxin + H2O (R08770, EC 1.14.15.45). Catalysed by 4-hydroxy-3-polyprenylbenzoate 5-hydroxylase / 2-methoxy-6-polyprenylphenol 4-hydroxylase: COQ6 (118244850).
(3) 3,4-Dihydroxy-5-polyprenylbenzoate <=> 3-Methoxy-4-hydroxy-5-polyprenylbenzoate. 3,4-Dihydroxy-5-polyprenylbenzoate + S-Adenosyl-L-methionine <=> 3-Methoxy-4-hydroxy-5-polyprenylbenzoate + S-Adenosyl-L-homocysteine (R08771, EC 2.1.1.114). Catalysed by polyprenyldihydroxybenzoate methyltransferase / 3-demethylubiquinol 3-O-methyltransferase: COQ3 (118255528).
(4) 3-Methoxy-4-hydroxy-5-polyprenylbenzoate <=> 2-Polyprenyl-6-methoxyphenol. 3-Methoxy-4-hydroxy-5-polyprenylbenzoate <=> 2-Polyprenyl-6-methoxyphenol + CO2 (R08772, EC 4.1.1.130). Catalysed by 4-hydroxy-3-methoxy-5-polyprenylbenzoate decarboxylase: COQ4 (118252279).
(5) 2-Polyprenyl-6-methoxyphenol <=> 2-Methoxy-6-all-trans-polyprenyl-1,4-benzoquinol. 2-Polyprenyl-6-methoxyphenol + 2 Reduced [2Fe-2S] ferredoxin + Oxygen + 2 H+ <=> 2-Methoxy-6-all-trans-polyprenyl-1,4-benzoquinol + 2 Oxidized [2Fe-2S] ferredoxin + H2O (R13426, EC 1.14.15.46). Catalysed by 4-hydroxy-3-polyprenylbenzoate 5-hydroxylase / 2-methoxy-6-polyprenylphenol 4-hydroxylase: COQ6.
(6) 2-Methoxy-6-all-trans-polyprenyl-1,4-benzoquinol <=> 5-Methoxy-2-methyl-3-(all-trans-polyprenyl)benzene-1,4-diol. S-Adenosyl-L-methionine + 2-Methoxy-6-all-trans-polyprenyl-1,4-benzoquinol <=> S-Adenosyl-L-homocysteine + 5-Methoxy-2-methyl-3-(all-trans-polyprenyl)benzene-1,4-diol (R09737, EC 2.1.1.201). Catalysed by 2-methoxy-6-polyprenyl-1,4-benzoquinol methylase: COQ5 (118252891).
(7) 5-Methoxy-2-methyl-3-(all-trans-polyprenyl)benzene-1,4-diol => 2-Polyprenyl-3-methyl-6-methoxy-1,4-benzoquinone. Reaction R13456. No gene is listed for this step.
(8) 2-Polyprenyl-3-methyl-6-methoxy-1,4-benzoquinone <=> 2-Polyprenyl-3-methyl-5-hydroxy-6-methoxy-1,4-benzoquinone. 2-Polyprenyl-3-methyl-6-methoxy-1,4-benzoquinone + NADH + Oxygen <=> 2-Polyprenyl-3-methyl-5-hydroxy-6-methoxy-1,4-benzoquinone + NAD+ + H2O (R13408, EC 1.14.13.253). Catalysed by 3-demethoxyubiquinone 3-hydroxylase (NADH): COQ7 (118249118).
(9) 2-Polyprenyl-3-methyl-5-hydroxy-6-methoxy-1,4-benzoquinone <=> Ubiquinone. 2-Polyprenyl-3-methyl-5-hydroxy-6-methoxy-1,4-benzoquinone + S-Adenosyl-L-methionine <=> Ubiquinone + S-Adenosyl-L-homocysteine (R08781, EC 2.1.1.64). Catalysed by polyprenyldihydroxybenzoate methyltransferase / 3-demethylubiquinol 3-O-methyltransferase: COQ3.

Ascorbate biosynthesis, animals, glucose-1P => ascorbate (module M00129, complete in this genome):
(1) D-Glucose 1-phosphate <=> UDP-glucose. UTP + D-Glucose 1-phosphate <=> Diphosphate + UDP-glucose (R00289, EC 2.7.7.9). Catalysed by UTP--glucose-1-phosphate uridylyltransferase: UGP2 (118251176).
(2) UDP-glucose <=> UDP-glucuronate. Reaction R00286 (UGDH), as in step 1 of module M00014.
(3) UDP-glucuronate <=> beta-D-Glucuronoside. Reaction R01383 (118243138, 118243162, 118243164, 118243165, 118247811, 118259196, 126913347), as in step 2 of module M00014.
(4) beta-D-Glucuronoside <=> D-Glucuronate. Reaction R01478 (GUSB, KL), as in step 3 of module M00014.
(5) D-Glucuronate <=> L-Gulonate. Reaction R01481 (AKR1A1), as in step 4 of module M00014.
